One subsystem of ZS_bin_11_pep (JianfengLiu1/Biohydrogen_GEMs_iMeta), a genome-scale metabolic model of an organism or community that the file does not name: 12 reactions and 7 genes.
The model file names no subsystems; reactions are grouped by the subsystem or pathway that their identifiers have in BiGG, VMH, KEGG or MetaCyc, so a group may be only a fragment of its pathway.

1. Homoserine O trans acetylase, EC 2.3.1.31
   Acetyl-CoA + L-Homoserine => O Acetyl L homoserine + CoA  (cytosol)
   Genes: ZS_bin_11_GM000080
   Rhea 13701, 13702; KEGG R01776; MetaNetX MNXR100736

2. O acetylhomoserine  thiol  lyase, EC 2.5.1.49
   O Acetyl L homoserine + Methanethiol => Acetate + H+ + L-Methionine  (cytosol)
   Genes: ZS_bin_11_GM000081
   Rhea 10048, 10049; KEGG R00651; MetaNetX MNXR95634

3. Metb1 (rev), EC 2.5.1.48
   O Acetyl L homoserine + L-Cysteine <=> Acetate + L-Cystathionine + H+  (cytosol)
   Rhea 30931, 30932; KEGG R03217; MetaNetX MNXR95637

4. Methionine adenosyltransferase, EC 2.5.1.6
   ATP + H2O + L-Methionine => S-Adenosyl-L-methionine + Phosphate + Diphosphate  (cytosol)
   Genes: ZS_bin_11_GM000389
   Rhea 21080, 21081; KEGG R00177; MetaNetX MNXR101407

5. Homocysteine S-methyltransferase, EC 2.1.1.10
   S-Adenosyl-L-methionine + L-Homocysteine => S-Adenosyl-L-homocysteine + H+ + L-Methionine  (cytosol)
   Genes: ZS_bin_11_GM000806 or ZS_bin_11_GM001092
   Rhea 21820, 21821; KEGG R00650; MetaNetX MNXR100577

6. Adenosylhomocysteinase, EC 3.3.1.1
   S-Adenosyl-L-homocysteine + H2O <=> Adenosine + L-Homocysteine  (cytosol)
   Genes: ZS_bin_11_GM000735
   Rhea 21708, 21709; KEGG R00192; MetaNetX MNXR95492

7. Methionine synthase, EC 2.1.1.13
   5-Methyltetrahydrofolate + L-Homocysteine => H+ + L-Methionine + 5,6,7,8-Tetrahydrofolate  (cytosol)
   Genes: ZS_bin_11_GM000806
   Rhea 11172, 11173; KEGG R00946; MetaNetX MNXR101481

8. Methionine g lyase, EC 4.4.1.11
   H2O + L-Methionine => 2-Oxobutanoate + Methanethiol + Ammonium  (cytosol)
   Rhea 23800, 23801; KEGG R00654; MetaNetX MNXR101474

9. MS_1
   L-Homocysteine + 5 Methyltetrahydropteroyltri L glutamate C25H36N8O12 <=> Tetrahydropteroyltri L glutamate C24H34N8O12 + L-Methionine  (cytosol)
   Genes: ZS_bin_11_GM001180

10. O acetylhomoserine  thiol  lyase, EC 2.5.1.49
   O Acetyl L homoserine + Hydrogen sulfide => Acetate + H+ + L-Homocysteine  (cytosol)
   Genes: ZS_bin_11_GM000081
   Rhea 27822, 27823; KEGG R01287; MetaNetX MNXR95631

11. Homoserine O-succinyltransferase, EC 2.3.1.46
   L-Homoserine + Succinyl-CoA => CoA + O-Succinyl-L-homoserine  (cytosol)
   Genes: ZS_bin_11_GM000080
   Rhea 22008, 22009; KEGG R01777; MetaNetX MNXR100741

12. O-succinylhomoserine lyase (L-cysteine), EC 2.5.1.48
   L-Cysteine + O-Succinyl-L-homoserine => L-Cystathionine + H+ + Succinate  (cytosol)
   Genes: ZS_bin_11_GM000081
   Rhea 20397, 20398; KEGG R03260; MetaNetX MNXR104380

Subsystem: Methionine Metabolism